model_spneumoniaeR6 (BioSystemsUM/biomeneco): Reactions with no subsystem
Organism: an organism or community that the file does not name
88 reactions and 21 genes.

1. EX_C00001_out_b
   C00001 H2O ⇌  (outacellular)

2. EX_C00262_out_b
   C00262 Hypoxanthine ⇌  (outacellular)

3. EX_C00124_out_b
   C00124 D-Galactose ⇌  (outacellular)

4. EX_C00140_out_b
   C00140 N-Acetyl-D-glucosamine ⇌  (outacellular)

5. EX_C00106_out_b
   C00106 Uracil ⇌  (outacellular)

6. EX_Biomass_out_b
   Biomass_Biomass ⇌  (outacellular)

7. EX_C00159_out_b
   C00159 D-Mannose ⇌  (outacellular)

8. EX_C00047_out_b
   C00047 L-Lysine ⇌  (outacellular)

9. EX_C00147_out_b
   C00147 Adenine ⇌  (outacellular)

10. EX_C00255_out_b
   C00255 Riboflavin ⇌  (outacellular)

11. EX_C00041_out_b
   C00041 L-Alanine ⇌  (outacellular)

12. EX_C00186_out_b
   C00186 (S)-Lactate ⇌  (outacellular)

13. EX_C00022_out_b
   C00022 Pyruvate ⇌  (outacellular)

14. EX_C00025_out_b
   C00025 L-Glutamate ⇌  (outacellular)

15. EX_C00033_out_b
   C00033 Acetate ⇌  (outacellular)

16. EX_C00378_out_b
   C00378 Thiamine ⇌  (outacellular)

17. EX_C00153_out_b
   C00153 Nicotinamide ⇌  (outacellular)

18. EX_C00183_out_b
   C00183 L-Valine ⇌  (outacellular)

19. EX_C00014_out_b
   C00014 NH3 ⇌  (outacellular)

20. EX_C01330_out_b
   C01330_Sodium cation_Na ⇌  (outacellular)

21. EX_C00011_out_b
   C00011 CO2 ⇌  (outacellular)

22. EX_C03089_in_b
   C03089 5-Methylthio-D-ribose ⇌  (outacellular)

23. EX_C00073_out_b
   C00073 L-Methionine ⇌  (outacellular)

24. EX_C00027_out_b
   C00027_Hydrogen peroxide_H2O2 ⇌  (outacellular)

25. EX_C00492_out_b
   C00492 Raffinose ⇌  (outacellular)

26. EX_C00504_out_b
   C00504 Folate ⇌  (outacellular)

27. EX_C00079_out_b
   C00079 L-Phenylalanine ⇌  (outacellular)

28. EX_C00134_out_b
   C00134 Putrescine ⇌  (outacellular)

29. EX_C00750_out_b
   C00750 Spermine ⇌  (outacellular)

30. EX_C00062_out_b
   C00062 L-Arginine ⇌  (outacellular)

31. EX_C00065_out_b
   C00065 L-Serine ⇌  (outacellular)

32. EX_C00120_out_b
   C00120 Biotin ⇌  (outacellular)

33. EX_C00123_out_b
   C00123 L-Leucine ⇌  (outacellular)

34. EX_C00049_out_b
   C00049 L-Aspartate ⇌  (outacellular)

35. EX_C00082_out_b
   C00082 L-Tyrosine ⇌  (outacellular)

36. EX_C01762_out_b
   C01762 Xanthosine ⇌  (outacellular)

37. EX_C00135_out_b
   C00135 L-Histidine ⇌  (outacellular)

38. EX_C00188_out_b
   C00188 L-Threonine ⇌  (outacellular)

39. EX_C00243_out_b
   C00243 Lactose ⇌  (outacellular)

40. EX_C00288_out_b
   C00288 HCO3- ⇌  (outacellular)

41. EX_C00864_out_b
   C00864 Pantothenate ⇌  (outacellular)

42. EX_C00148_out_b
   C00148 L-Proline ⇌  (outacellular)

43. EX_C00009_out_b
   C00009 Orthophosphate ⇌  (outacellular)

44. EX_C00266_out_b
   C00266 Glycolaldehyde ⇌  (outacellular)

45. EX_C00058_out_b
   C00058 Formate ⇌  (outacellular)

46. EX_C00097_out_b
   C00097 L-Cysteine ⇌  (outacellular)

47. EX_C00152_out_b
   C00152 L-Asparagine ⇌  (outacellular)

48. EX_C00089_out_b
   C00089 Sucrose ⇌  (outacellular)

49. EX_C00064_out_b
   C00064 L-Glutamine ⇌  (outacellular)

50. EX_C00078_out_b
   C00078 L-Tryptophan ⇌  (outacellular)

51. EX_C01613_out_b
   C01613 Stachyose ⇌  (outacellular)

52. EX_C00122_out_b
   C00122 Fumarate ⇌  (outacellular)

53. EX_C00059_out_b
   C00059 Sulfate ⇌  (outacellular)

54. EX_C00114_out_b
   C00114 Choline ⇌  (outacellular)

55. EX_C00267_out_b
   C00267 alpha-D-Glucose ⇌  (outacellular)

56. EX_C00469_out_b
   C00469 Ethanol ⇌  (outacellular)

57. EX_C00253_out_b
   C00253 Nicotinate ⇌  (outacellular)

58. EX_C00080_out_b
   C00080 H+ ⇌  (outacellular)

59. EX_C00116_out_b
   C00116 Glycerol ⇌  (outacellular)

60. EX_C00037_out_b
   C00037 Glycine ⇌  (outacellular)

61. EX_C00042_out_b
   C00042 Succinate ⇌  (outacellular)

62. EX_C00242_out_b
   C00242 Guanine ⇌  (outacellular)

63. EX_C00250_out_b
   C00250 Pyridoxal ⇌  (outacellular)

64. EX_C14818_out_b
   C14818 Fe2+ ⇌  (outacellular)

65. EX_C00392_out_b
   C00392 Mannitol ⇌  (outacellular)

66. EX_C00407_out_b
   C00407 L-Isoleucine ⇌  (outacellular)

67. EX_C00007_out_b
   C00007 Oxygen ⇌  (outacellular)

68. alpha-D-Glucosamine1-phosphate<=>D-Glucosamine6-phosphate (R02060_C3_in), EC 5.4.2.10
   alpha-D-Glucosamine 1-phosphate ⇌ D-Glucosamine 6-phosphate  (inlasmic)
   Genes: glmM

69. D-Glucosamine6-phosphate+H2O=>beta-D-Fructose6-phosphate+NH3 (R00765_C3_in), EC 3.5.99.6
   H2O + D-Glucosamine 6-phosphate → beta-D-Fructose 6-phosphate + NH3  (inlasmic)
   Genes: nagB

70. 3-Phospho-D-glyceroylphosphate+H2O=>3-Phospho-D-glycerate+Orthophosphate (R01515_C3_in), EC 3.6.1.7
   H2O + 3-Phospho-D-glyceroyl phosphate → Orthophosphate + 3-Phospho-D-glycerate  (inlasmic)
   Genes: acyP

71. Diphosphate+H2O=>2Orthophosphate (R00004_C3_in), EC 3.6.1.1
   H2O + Diphosphate → 2 Orthophosphate  (inlasmic)
   Genes: ppaC

72. ATP+Thiamine=>AMP+Thiamindiphosphate (R00619_C3_in), EC 2.7.6.2
   Thiamine + ATP → AMP + Thiamin diphosphate  (inlasmic)
   Genes: spr1796

73. Sedoheptulose7-phosphate+Thiamindiphosphate<=>alpha,beta-Dihydroxyethyl-TPP+D-Ribose5-phosphate+H+ (R06863_C3_in), EC 2.2.1.1
   Thiamin diphosphate + Sedoheptulose 7-phosphate ⇌ alpha,beta-Dihydroxyethyl-TPP + H+ + D-Ribose 5-phosphate  (inlasmic)
   Genes: tktA or tktN or tktC

74. D-Xylulose5-phosphate+Thiamindiphosphate=>alpha,beta-Dihydroxyethyl-TPP+D-Glyceraldehyde3-phosphate+H+ (R06861_C3_in), EC 2.2.1.1, 2.2.1.3
   D-Xylulose 5-phosphate + Thiamin diphosphate → alpha,beta-Dihydroxyethyl-TPP + H+ + D-Glyceraldehyde 3-phosphate  (inlasmic)
   Genes: tktA or tktC or tktN

75. O2+2NADH+2H+=>2H2O+2NAD+ (R00281_C3_in), EC 1.6.99.3
   2 NADH + Oxygen + 2 H+ → 2 H2O + 2 NAD+  (inlasmic)
   Genes: nrd or nox

76. 2-Oxoglutarate+CoA+NAD+=>Succinyl-CoA+CO2+NADH+H+ (R08549_C3_in), EC 1.2.4.2, 1.8.1.4, 2.3.1.61
   2-Oxoglutarate + CoA + NAD+ → NADH + H+ + Succinyl-CoA + CO2  (inlasmic)
   Genes: acoL

77. HCO3-+H+<=>CO2+H2O (R10092_C3_in), EC 4.2.1.1
   H+ + HCO3- ⇌ H2O + CO2  (inlasmic)
   Genes: spr0026

78. Propanoyl-CoA+Orthophosphate=>Propanoylphosphate+CoA (R00921_C3_in), EC 2.3.1.8
   Orthophosphate + Propanoyl-CoA → CoA + Propanoyl phosphate  (inlasmic)
   Genes: pta

79. N-Acetyl-D-glucosamine6-phosphate+H2O=>D-Glucosamine6-phosphate+Acetate (R02059_C3_in), EC 3.5.1.25
   H2O + N-Acetyl-D-glucosamine 6-phosphate → D-Glucosamine 6-phosphate + Acetate  (inlasmic)
   Genes: nagA

80. Dehydroalanine+H2O<=>Pyruvate+NH3 (R08698_C3_in), EC 4.3.1.17
   H2O + Dehydroalanine ⇌ NH3 + Pyruvate  (inlasmic)
   Genes: sdaB or sdaA

81. Pyruvate+CoA+NAD+=>Acetyl-CoA+CO2+NADH+H+ (R00209_C3_in), EC 1.2.4.1, 1.8.1.4, 2.3.1.12
   CoA + Pyruvate + NAD+ → NADH + H+ + Acetyl-CoA + CO2  (inlasmic)
   Genes: acoC or acoL

82. Acetyl-CoA+alpha-D-Glucosamine1-phosphate=>CoA+N-Acetyl-alpha-D-glucosamine1-phosphate (R05332_C3_in), EC 2.3.1.157
   Acetyl-CoA + alpha-D-Glucosamine 1-phosphate → CoA + N-Acetyl-alpha-D-glucosamine 1-phosphate  (inlasmic)
   Genes: glmU

83. UTP+N-Acetyl-alpha-D-glucosamine1-phosphate<=>Diphosphate+UDP-N-acetyl-alpha-D-glucosamine (R00416_C3_in), EC 2.7.7.23
   N-Acetyl-alpha-D-glucosamine 1-phosphate + UTP ⇌ UDP-N-acetyl-alpha-D-glucosamine + Diphosphate  (inlasmic)
   Genes: glmU

84. UDP-N-acetyl-alpha-D-glucosamine<=>UDP-N-acetyl-D-galactosamine (R00418_C3_in), EC 5.1.3.2, 5.1.3.7
   UDP-N-acetyl-alpha-D-glucosamine ⇌ UDP-N-acetyl-D-galactosamine  (inlasmic)
   Genes: galE or galE

85. L-Lysine=>Cadaverine+CO2 (R00462_C3_in), EC 4.1.1.18
   L-Lysine → Cadaverine + CO2  (inlasmic)
   Genes: cad

86. Adenosine3',5'-bisphosphate+H2O=>AMP+Orthophosphate (R00188_C3_in), EC 3.1.3.7
   H2O + Adenosine 3',5'-bisphosphate → AMP + Orthophosphate  (inlasmic)

87. D-Ribulose5-phosphate+NADPH+H+=>D-Ribitol5-phosphate+NADP+ (R01525_C3_in), EC 1.1.1.137
   D-Ribulose 5-phosphate + H+ + NADPH → NADP+ + D-Ribitol 5-phosphate  (inlasmic)
   Genes: spr1148

88. D-Ribulose5-phosphate+NADH+H+=>D-Ribitol5-phosphate+NAD+ (R01524_C3_in), EC 1.1.1.137
   NADH + D-Ribulose 5-phosphate + H+ → D-Ribitol 5-phosphate + NAD+  (inlasmic)
   Genes: spr1148